One subsystem of Path2Models BMID000000141098, a genome-scale metabolic model of Staphylococcus aureus (strain NCTC 8325): 13 reactions and 5 genes.
The model assigns no subsystems; reactions are grouped by the KEGG pathway of their KEGG reaction, so a group may be only a fragment of its pathway. Arrows are two-way because the pipeline did not curate directions.

1. butanoyl-CoA:acetyl-CoA C-butanoyltransferase, EC 2.3.1.155, 2.3.1.16, 2.3.1.9
   CoA + 3-oxohexanoyl-CoA <-> acetyl-CoA(4-) + butanoyl-CoA  (intracellular)
   Genes: SAOUHSC_00336 or SAOUHSC_00558 or SAOUHSC_00195
   KEGG R01177

2. Hexanoyl-CoA:acetyl-CoA C-acyltransferase, EC 2.3.1.155, 2.3.1.16, 2.3.1.9
   CoA + 3-oxooctanoyl-CoA <-> acetyl-CoA(4-) + hexanoyl-CoA  (intracellular)
   Genes: SAOUHSC_00195
   KEGG R04747

3. Octanoyl-CoA:acetyl-CoA C-acyltransferase, EC 2.3.1.155, 2.3.1.16, 2.3.1.9
   CoA + 3-oxodecanoyl-CoA <-> acetyl-CoA(4-) + octanoyl-CoA(4-)  (intracellular)
   Genes: SAOUHSC_00195
   KEGG R03778

4. Decanoyl-CoA:acetyl-CoA C-acyltransferase, EC 2.3.1.155, 2.3.1.16, 2.3.1.9
   CoA + 3-oxolauroyl-CoA <-> acetyl-CoA(4-) + decanoyl-CoA  (intracellular)
   Genes: SAOUHSC_00195
   KEGG R04742

5. Lauroyl-CoA:acetyl-CoA C-acyltransferase, EC 2.3.1.155, 2.3.1.16, 2.3.1.9
   CoA + 3-oxotetradecanoyl-CoA <-> acetyl-CoA(4-) + lauroyl-CoA(4-)  (intracellular)
   Genes: SAOUHSC_00195
   KEGG R03858

6. myristoyl-CoA:acetylCoA C-myristoyltransferase, EC 2.3.1.155, 2.3.1.16, 2.3.1.9
   CoA + 3-oxopalmitoyl-CoA(4-) <-> acetyl-CoA(4-) + myristoyl-CoA(4-)  (intracellular)
   Genes: SAOUHSC_00195
   KEGG R03991

7. (S)-hydroxyhexanoyl-CoA:NAD+ oxidoreductase, EC 1.1.1.211, 1.1.1.35
   H(+) + NADH(2-) + 3-oxohexanoyl-CoA <-> (S)-3-hydroxyhexanoyl-CoA + NAD(+)  (intracellular)
   Genes: SAOUHSC_00196
   KEGG R04748

8. (S)-hydroxyoctanoyl-CoA:NAD+ oxidoreductase, EC 1.1.1.211, 1.1.1.35
   H(+) + NADH(2-) + 3-oxooctanoyl-CoA <-> (S)-3-hydroxyoctanoyl-CoA + NAD(+)  (intracellular)
   Genes: SAOUHSC_00196
   KEGG R04745

9. (S)-hydroxydecanoyl-CoA:NAD+ oxidoreductase, EC 1.1.1.211, 1.1.1.35
   H(+) + NADH(2-) + 3-oxodecanoyl-CoA <-> (S)-3-hydroxydecanoyl-CoA + NAD(+)  (intracellular)
   Genes: SAOUHSC_00196
   KEGG R04743

10. (S)-3-hydroxydodecanoyl-CoA:NAD+ oxidoreductase, EC 1.1.1.211, 1.1.1.35
   H(+) + NADH(2-) + 3-oxolauroyl-CoA <-> (S)-3-hydroxylauroyl-CoA + NAD(+)  (intracellular)
   Genes: SAOUHSC_00196
   KEGG R04741

11. (S)-3-Hydroxytetradecanoyl-CoA:NAD+ oxidoreductase, EC 1.1.1.211, 1.1.1.35
   H(+) + NADH(2-) + 3-oxotetradecanoyl-CoA <-> (S)-3-hydroxytetradecanoyl-CoA + NAD(+)  (intracellular)
   Genes: SAOUHSC_00196
   KEGG R04739

12. (S)-3-Hydroxyhexadecanoyl-CoA:NAD+ oxidoreductase, EC 1.1.1.211, 1.1.1.35
   H(+) + NADH(2-) + 3-oxopalmitoyl-CoA(4-) <-> NAD(+) + (S)-3-hydroxypalmitoyl-CoA  (intracellular)
   Genes: SAOUHSC_00196
   KEGG R04737

13. Palmitoyl-CoA hydrolase, EC 3.1.2.2, 3.1.2.22
   H2O + palmitoyl-CoA <-> H(+) + palmitate + CoA  (intracellular)
   Genes: SAOUHSC_00198
   KEGG R01274

Subsystem: Fatty acid elongation